Metabolism of xenobiotics by cytochrome P450 in Toxoplasma gondii ME49
Subsystem of model_tgondii_dss (BioSystemsUM/merlinv4_paper), a genome-scale metabolic model of Toxoplasma gondii ME49. It holds 52 reactions and 5 genes.

1. Benzo[a]pyrene-7,8-diol + NADPH + Oxygen + H+ <=> Benzo[a]pyrene-7,8-dihydrodiol-9,10-oxide + NADP+ + H2O, EC 1.14.14.1
   Oxygen + Benzo[a]pyrene-7,8-diol + H+ + NADPH <-> H2O + Benzo[a]pyrene-7,8-dihydrodiol-9,10-oxide + NADP+  (inside)
   Genes: TGME49_315770

2. Chloral hydrate + NADH + H+ <=> Trichloroethanol + NAD+ + H2O, EC 1.1.1.1
   H+ + NADH + Chloral hydrate <-> H2O + NAD+ + Trichloroethanol  (inside)
   Genes: TGME49_311780

3. Bromobenzene-3,4-oxide + Glutathione <=> 3,4-Dihydro-3-hydroxy-4-S-glutathionyl bromobenzene, EC 2.5.1.18
   Glutathione + Bromobenzene-3,4-oxide <-> 3,4-Dihydro-3-hydroxy-4-S-glutathionyl bromobenzene  (inside)
   Genes: TGME49_240560

4. Benzo[a]pyrene + NADPH + Oxygen + H+ <=> Benzo[a]pyrene-9,10-oxide + NADP+ + H2O, EC 1.14.14.1
   Benzo[a]pyrene + Oxygen + H+ + NADPH <-> H2O + NADP+ + Benzo[a]pyrene-9,10-oxide  (inside)
   Genes: TGME49_315770

5. 1,1-Dichloroethylene epoxide + Glutathione <=> 2-(S-Glutathionyl)acetyl chloride + Hydrochloric acid, EC 2.5.1.18
   1,1-Dichloroethylene epoxide + Glutathione <-> Hydrochloric acid + 2-(S-Glutathionyl)acetyl chloride  (inside)
   Genes: TGME49_240560

6. 2-(S-Glutathionyl)acetyl chloride + Glutathione <=> 2-(S-Glutathionyl)acetyl glutathione + Hydrochloric acid, EC 2.5.1.18
   Glutathione + 2-(S-Glutathionyl)acetyl chloride <-> Hydrochloric acid + 2-(S-Glutathionyl)acetyl glutathione  (inside)
   Genes: TGME49_240560

7. Chloroacetyl chloride + Glutathione <=> S-(2-Chloroacetyl)glutathione + Hydrochloric acid, EC 2.5.1.18
   Chloroacetyl chloride + Glutathione <-> Hydrochloric acid + S-(2-Chloroacetyl)glutathione  (inside)
   Genes: TGME49_240560

8. Trichloroethene + Glutathione <=> S-(1,2-Dichlorovinyl)glutathione + Hydrochloric acid, EC 2.5.1.18
   Trichloroethene + Glutathione <-> S-(1,2-Dichlorovinyl)glutathione + Hydrochloric acid  (inside)
   Genes: TGME49_240560

9. 1-Nitronaphthalene + NADPH + Oxygen + H+ <=> 1-Nitronaphthalene-5,6-oxide + NADP+ + H2O, EC 1.14.14.1
   Oxygen + H+ + NADPH + 1-Nitronaphthalene <-> H2O + NADP+ + 1-Nitronaphthalene-5,6-oxide  (inside)
   Genes: TGME49_315770

10. 1-Nitronaphthalene-5,6-oxide + Glutathione <=> 1-Nitro-5-hydroxy-6-glutathionyl-5,6-dihydronaphthalene, EC 2.5.1.18
   1-Nitronaphthalene-5,6-oxide + Glutathione <-> 1-Nitro-5-hydroxy-6-glutathionyl-5,6-dihydronaphthalene  (inside)
   Genes: TGME49_240560

11. 1-Nitronaphthalene-5,6-oxide + Glutathione <=> 1-Nitro-5-glutathionyl-6-hydroxy-5,6-dihydronaphthalene, EC 2.5.1.18
   1-Nitronaphthalene-5,6-oxide + Glutathione <-> 1-Nitro-5-glutathionyl-6-hydroxy-5,6-dihydronaphthalene  (inside)
   Genes: TGME49_240560

12. 9-Hydroxybenzo[a]pyrene + NADPH + Oxygen + H+ <=> 9-Hydroxybenzo[a]pyrene-4,5-oxide + NADP+ + H2O, EC 1.14.14.1
   Oxygen + H+ + NADPH + 9-Hydroxybenzo[a]pyrene <-> H2O + NADP+ + 9-Hydroxybenzo[a]pyrene-4,5-oxide  (inside)
   Genes: TGME49_315770

13. 2,2-Dichloroacetaldehyde + Glutathione <=> S-(2,2-Dichloro-1-hydroxy)ethyl glutathione, EC 2.5.1.18
   2,2-Dichloroacetaldehyde + Glutathione <-> S-(2,2-Dichloro-1-hydroxy)ethyl glutathione  (inside)
   Genes: TGME49_240560

14. 1-Nitronaphthalene + NADPH + Oxygen + H+ <=> 1-Nitronaphthalene-7,8-oxide + NADP+ + H2O, EC 1.14.14.1
   Oxygen + H+ + NADPH + 1-Nitronaphthalene <-> H2O + 1-Nitronaphthalene-7,8-oxide + NADP+  (inside)
   Genes: TGME49_315770

15. 1-Nitronaphthalene-7,8-oxide + Glutathione <=> 1-Nitro-7-glutathionyl-8-hydroxy-7,8-dihydronaphthalene, EC 2.5.1.18
   1-Nitronaphthalene-7,8-oxide + Glutathione <-> 1-Nitro-7-glutathionyl-8-hydroxy-7,8-dihydronaphthalene  (inside)
   Genes: TGME49_240560

16. 1-Nitronaphthalene-7,8-oxide + Glutathione <=> 1-Nitro-7-hydroxy-8-glutathionyl-7,8-dihydronaphthalene, EC 2.5.1.18
   1-Nitronaphthalene-7,8-oxide + Glutathione <-> 1-Nitro-7-hydroxy-8-glutathionyl-7,8-dihydronaphthalene  (inside)
   Genes: TGME49_240560

17. 4-(N-Nitrosomethylamino)-1-(3-pyridyl)-1-butanone + Oxygen + NADPH + H+ <=> 4-Hydroxy-4-(methylnitrosoamino)-1-(3-pyridinyl)-1-butanone + H2O + NADP+, EC 1.14.14.1
   Oxygen + H+ + NADPH + 4-(N-Nitrosomethylamino)-1-(3-pyridyl)-1-butanone <-> H2O + NADP+ + 4-Hydroxy-4-(methylnitrosoamino)-1-(3-pyridinyl)-1-butanone  (inside)
   Genes: TGME49_315770

18. 4-Hydroxy-4-(methylnitrosoamino)-1-(3-pyridinyl)-1-butanone <=> 4-Oxo-1-(3-pyridyl)-1-butanone + N-Nitrosomethanamine
   4-Hydroxy-4-(methylnitrosoamino)-1-(3-pyridinyl)-1-butanone <-> N-Nitrosomethanamine + 4-Oxo-1-(3-pyridyl)-1-butanone  (inside)

19. 1-(Methylnitrosoamino)-4-(3-pyridinyl)-1,4-butanediol <=> 5-(3-Pyridyl)-2-hydroxytetrahydrofuran + N-Nitrosomethanamine
   1-(Methylnitrosoamino)-4-(3-pyridinyl)-1,4-butanediol <-> N-Nitrosomethanamine + 5-(3-Pyridyl)-2-hydroxytetrahydrofuran  (inside)

20. Naphthalene + NADPH + Oxygen + H+ <=> (1R,2S)-Naphthalene 1,2-oxide + NADP+ + H2O, EC 1.14.14.1
   Oxygen + Naphthalene + H+ + NADPH <-> H2O + (1R,2S)-Naphthalene 1,2-oxide + NADP+  (inside)
   Genes: TGME49_315770

21. (1R,2S)-Naphthalene 1,2-oxide <=> 1-Naphthol
   (1R,2S)-Naphthalene 1,2-oxide <-> 1-Naphthol  (inside)

22. (1S,2R)-Naphthalene 1,2-oxide <=> 1-Naphthol
   (1S,2R)-Naphthalene 1,2-oxide <-> 1-Naphthol  (inside)

23. (1R,2S)-Naphthalene 1,2-oxide + Glutathione <=> (1R)-Hydroxy-(2R)-glutathionyl-1,2-dihydronaphthalene, EC 2.5.1.18
   (1R,2S)-Naphthalene 1,2-oxide + Glutathione <-> (1R)-Hydroxy-(2R)-glutathionyl-1,2-dihydronaphthalene  (inside)
   Genes: TGME49_240560

24. (1R,2S)-Naphthalene 1,2-oxide <=> 2-Naphthol
   (1R,2S)-Naphthalene 1,2-oxide <-> 2-Naphthol  (inside)

25. (1S,2R)-Naphthalene 1,2-oxide <=> 2-Naphthol
   (1S,2R)-Naphthalene 1,2-oxide <-> 2-Naphthol  (inside)

26. Aflatoxin B1 + Oxygen + NADPH + H+ <=> Aflatoxin M1 + H2O + NADP+, EC 1.14.14.1
   Oxygen + H+ + Aflatoxin B1 + NADPH <-> H2O + NADP+ + Aflatoxin M1  (inside)
   Genes: TGME49_315770

27. Aflatoxin M1 + Oxygen + NADPH + H+ <=> Aflatoxin-M1-8,9-epoxide + H2O + NADP+, EC 1.14.14.1
   Oxygen + H+ + NADPH + Aflatoxin M1 <-> H2O + Aflatoxin-M1-8,9-epoxide + NADP+  (inside)
   Genes: TGME49_315770

28. 4-(N-Nitrosomethylamino)-1-(3-pyridyl)-1-butanone + Oxygen + NADPH + H+ <=> 4-[(Hydroxymethyl)nitrosoamino]-1-(3-pyridinyl)-1-butanone + H2O + NADP+, EC 1.14.14.1
   Oxygen + H+ + NADPH + 4-(N-Nitrosomethylamino)-1-(3-pyridyl)-1-butanone <-> H2O + 4-[(Hydroxymethyl)nitrosoamino]-1-(3-pyridinyl)-1-butanone + NADP+  (inside)
   Genes: TGME49_315770

29. 4-[(Hydroxymethyl)nitrosoamino]-1-(3-pyridinyl)-1-butanone <=> 4-(Nitrosoamino)-1-(3-pyridinyl)-1-butanone + Formaldehyde
   4-[(Hydroxymethyl)nitrosoamino]-1-(3-pyridinyl)-1-butanone <-> Formaldehyde + 4-(Nitrosoamino)-1-(3-pyridinyl)-1-butanone  (inside)

30. alpha-[3-[(Hydroxymethyl)nitrosoamino]propyl]-3-pyridinemethanol <=> alpha-[3-(Nitrosoamino)propyl]-3-pyridinemethanol + Formaldehyde
   alpha-[3-[(Hydroxymethyl)nitrosoamino]propyl]-3-pyridinemethanol <-> alpha-[3-(Nitrosoamino)propyl]-3-pyridinemethanol + Formaldehyde  (inside)

31. Bromobenzene-2,3-oxide + Glutathione <=> 2,3-Dihydro-2-S-glutathionyl-3-hydroxy bromobenzene, EC 2.5.1.18
   Bromobenzene-2,3-oxide + Glutathione <-> 2,3-Dihydro-2-S-glutathionyl-3-hydroxy bromobenzene  (inside)
   Genes: TGME49_240560

32. Aflatoxin B1 + Oxygen + NADPH + H+ <=> Aflatoxin B1-exo-8,9-epoxide + H2O + NADP+, EC 1.14.14.1
   Oxygen + H+ + Aflatoxin B1 + NADPH <-> H2O + NADP+ + Aflatoxin B1-exo-8,9-epoxide  (inside)
   Genes: TGME49_315770

33. Aflatoxin B1-exo-8,9-epoxide + Glutathione <=> Aflatoxin B1exo-8,9-epoxide-GSH, EC 2.5.1.18
   Glutathione + Aflatoxin B1-exo-8,9-epoxide <-> Aflatoxin B1exo-8,9-epoxide-GSH  (inside)
   Genes: TGME49_240560

34. Benzo[a]pyrene + NADPH + Oxygen + H+ <=> Benzo[a]pyrene-7,8-oxide + NADP+ + H2O, EC 1.14.14.1
   Benzo[a]pyrene + Oxygen + H+ + NADPH <-> H2O + NADP+ + Benzo[a]pyrene-7,8-oxide  (inside)
   Genes: TGME49_315770

35. 4-(N-Nitrosomethylamino)-1-(3-pyridyl)-1-butanone + NADPH + H+ <=> 4-(Methylnitrosamino)-1-(3-pyridyl)-1-butanol + NADP+, EC 1.1.1.184, 1.1.1.146, 1.3.1.20
   H+ + NADPH + 4-(N-Nitrosomethylamino)-1-(3-pyridyl)-1-butanone <-> NADP+ + 4-(Methylnitrosamino)-1-(3-pyridyl)-1-butanol  (inside)
   Genes: TGME49_306450 or TGME49_290890

36. 4-(Methylnitrosamino)-1-(3-pyridyl)-1-butanol + Oxygen + NADPH + H+ <=> alpha-[3-[(Hydroxymethyl)nitrosoamino]propyl]-3-pyridinemethanol + H2O + NADP+, EC 1.14.14.1
   Oxygen + H+ + NADPH + 4-(Methylnitrosamino)-1-(3-pyridyl)-1-butanol <-> H2O + alpha-[3-[(Hydroxymethyl)nitrosoamino]propyl]-3-pyridinemethanol + NADP+  (inside)
   Genes: TGME49_315770

37. 4-(Methylnitrosamino)-1-(3-pyridyl)-1-butanol + Oxygen + NADPH + H+ <=> 1-(Methylnitrosoamino)-4-(3-pyridinyl)-1,4-butanediol + H2O + NADP+, EC 1.14.14.1
   Oxygen + H+ + NADPH + 4-(Methylnitrosamino)-1-(3-pyridyl)-1-butanol <-> H2O + NADP+ + 1-(Methylnitrosoamino)-4-(3-pyridinyl)-1,4-butanediol  (inside)
   Genes: TGME49_315770

38. Aflatoxin B1 + Oxygen + NADPH + H+ <=> Aflatoxin B1-endo-8,9-epoxide + H2O + NADP+, EC 1.14.14.1
   Oxygen + H+ + Aflatoxin B1 + NADPH <-> H2O + NADP+ + Aflatoxin B1-endo-8,9-epoxide  (inside)
   Genes: TGME49_315770

39. Naphthalene + NADPH + Oxygen + H+ <=> (1S,2R)-Naphthalene 1,2-oxide + NADP+ + H2O, EC 1.14.14.1
   Oxygen + Naphthalene + H+ + NADPH <-> H2O + (1S,2R)-Naphthalene 1,2-oxide + NADP+  (inside)
   Genes: TGME49_315770

40. (1S,2R)-Naphthalene 1,2-oxide + Glutathione <=> (1R)-Glutathionyl-(2R)-hydroxy-1,2-dihydronaphthalene, EC 2.5.1.18
   (1S,2R)-Naphthalene 1,2-oxide + Glutathione <-> (1R)-Glutathionyl-(2R)-hydroxy-1,2-dihydronaphthalene  (inside)
   Genes: TGME49_240560

41. (1S,2R)-Naphthalene 1,2-oxide + Glutathione <=> (1S)-Hydroxy-(2S)-glutathionyl-1,2-dihydronaphthalene, EC 2.5.1.18
   (1S,2R)-Naphthalene 1,2-oxide + Glutathione <-> (1S)-Hydroxy-(2S)-glutathionyl-1,2-dihydronaphthalene  (inside)
   Genes: TGME49_240560

42. 7,12-Dimethylbenz[a]anthracene + Oxygen + NADPH + H+ <=> 7,12-Dimethylbenz[a]anthracene 5,6-oxide + H2O + NADP+, EC 1.14.14.1
   Oxygen + H+ + NADPH + 7,12-Dimethylbenz[a]anthracene <-> H2O + 7,12-Dimethylbenz[a]anthracene 5,6-oxide + NADP+  (inside)
   Genes: TGME49_315770

43. trans-3,4-Dihydro-3,4-dihydroxy-7,12-dimethylbenz[a]anthracene + Oxygen + NADPH + H+ <=> (1aalpha,2beta,3alpha,11calpha)-1a,2,3,11c-Tetrahydro-6,11-dimethylbenzo[6,7]phenanthro[3,4-b]oxirene-2,3-diol + H2O + NADP+, EC 1.14.14.1
   Oxygen + H+ + NADPH + trans-3,4-Dihydro-3,4-dihydroxy-7,12-dimethylbenz[a]anthracene <-> H2O + NADP+ + (1aalpha,2beta,3alpha,11calpha)-1a,2,3,11c-Tetrahydro-6,11-dimethylbenzo[6,7]phenanthro[3,4-b]oxirene-2,3-diol  (inside)
   Genes: TGME49_315770

44. 2-Bromoacetaldehyde + Glutathione <=> S-(Formylmethyl)glutathione + Hydrobromic acid, EC 2.5.1.18
   2-Bromoacetaldehyde + Glutathione <-> S-(Formylmethyl)glutathione + Hydrobromic acid  (inside)
   Genes: TGME49_240560

45. 1,2-Dibromoethane + Glutathione + H+ <=> Glutathione episulfonium ion + 2 Hydrobromic acid, EC 2.5.1.18
   1,2-Dibromoethane + H+ + Glutathione <-> 2 Hydrobromic acid + Glutathione episulfonium ion  (inside)
   Genes: TGME49_240560

46. Benzo[a]pyrene + NADPH + Oxygen + H+ <=> Benzo[a]pyrene-4,5-oxide + NADP+ + H2O, EC 1.14.14.1
   Benzo[a]pyrene + Oxygen + H+ + NADPH <-> H2O + NADP+ + Benzo[a]pyrene-4,5-oxide  (inside)
   Genes: TGME49_315770

47. Benzo[a]pyrene-4,5-oxide + Glutathione <=> 4,5-Dihydro-4-hydroxy-5-S-glutathionyl-benzo[a]pyrene, EC 2.5.1.18
   Glutathione + Benzo[a]pyrene-4,5-oxide <-> 4,5-Dihydro-4-hydroxy-5-S-glutathionyl-benzo[a]pyrene  (inside)
   Genes: TGME49_240560

48. Aflatoxin B1 + Oxygen + NADPH + H+ <=> Aflatoxin Q1 + H2O + NADP+, EC 1.14.14.1
   Oxygen + H+ + Aflatoxin B1 + NADPH <-> H2O + NADP+ + Aflatoxin Q1  (inside)
   Genes: TGME49_315770

49. Benzo[a]pyrene-7,8-diol + Glutathione <=> 7,8-Dihydro-7-hydroxy-8-S-glutathionyl-benzo[a]pyrene + H2O, EC 2.5.1.18
   Benzo[a]pyrene-7,8-diol + Glutathione <-> H2O + 7,8-Dihydro-7-hydroxy-8-S-glutathionyl-benzo[a]pyrene  (inside)
   Genes: TGME49_240560

50. Trichloroethene + NADPH + Oxygen + H+ <=> Chloral + NADP+ + H2O, EC 1.14.14.1
   Oxygen + H+ + NADPH + Trichloroethene <-> H2O + NADP+ + Chloral  (inside)
   Genes: TGME49_315770

51. 7,12-Dimethylbenz[a]anthracene + Oxygen + NADPH + H+ <=> 1a,11b-Dihydro-4,9-dimethylbenz[a]anthra[3,4-b]oxirene + H2O + NADP+, EC 1.14.14.1
   Oxygen + H+ + NADPH + 7,12-Dimethylbenz[a]anthracene <-> H2O + 1a,11b-Dihydro-4,9-dimethylbenz[a]anthra[3,4-b]oxirene + NADP+  (inside)
   Genes: TGME49_315770

52. Trichloroethene + NADPH + Oxygen + H+ <=> TCE epoxide + NADP+ + H2O, EC 1.14.13.25, 1.14.14.1
   Oxygen + H+ + NADPH + Trichloroethene <-> H2O + NADP+ + TCE epoxide  (inside)
   Genes: TGME49_315770

Genes: TGME49_240560, TGME49_315770, TGME49_311780, TGME49_306450, TGME49_290890